A KEGG organism pathway
Organism: Francisella philomiragia O#319-067 (Prokaryotes > Bacteria > other Gammaproteobacteria > Francisella)
Derived from the reference map by orthology, which does not show that the pathway is active here.

## Reaction sequence 1 (genes listed for only part of it)
Step 1: L-Glutamate => 4-Aminobutanoate. L-Glutamate <=> 4-Aminobutanoate + CO2 (R00261, EC 4.1.1.15). Catalysed by glutamate decarboxylase: KU46_426.
Step 2: 4-Aminobutanoate <=> Succinate semialdehyde. Reaction R01648 or R10178. No gene is listed for this step.
Step 3: Succinate semialdehyde => Succinate. Succinate semialdehyde + NAD+ + H2O <=> Succinate + NADH + H+ (R00713, EC 1.2.1.16). Catalysed by succinate-semialdehyde dehydrogenase / glutarate-semialdehyde dehydrogenase: KU46_648. Alternatively: Succinate semialdehyde + NADP+ + H2O <=> Succinate + NADPH + H+ (R00714, EC 1.2.1.16, 1.2.1.79). Catalysed by succinate-semialdehyde dehydrogenase / glutarate-semialdehyde dehydrogenase: KU46_648.

## Further reactions
L-Glutamate <=> Ammonia + 2-Oxoglutarate. L-Glutamate + NADP+ + H2O <=> 2-Oxoglutarate + Ammonia + NADPH + H+ (R00248, EC 1.4.1.4). Catalysed by glutamate dehydrogenase (NADP+): gdh (KU46_208).
L-Glutamate => L-Glutamine. ATP + L-Glutamate + Ammonia <=> ADP + Orthophosphate + L-Glutamine (R00253, EC 6.3.1.2). Catalysed by glutamine synthetase: gln1 (KU46_699).
L-Glutamine => Ammonia + L-Glutamate. L-Glutamine + H2O <=> L-Glutamate + Ammonia (R00256, EC 3.5.1.2, 6.3.5.5). Catalysed by glutaminase: glsA (KU46_698); carbamoyl-phosphate synthase large subunit: carB (KU46_535); carbamoyl-phosphate synthase small subunit: carA (KU46_536).
L-Glutamine => Carbamoyl phosphate. 2 ATP + L-Glutamine + HCO3- + H2O <=> 2 ADP + Orthophosphate + L-Glutamate + Carbamoyl phosphate (R00575, EC 6.3.5.5). Catalysed by carbamoyl-phosphate synthase large subunit: carB; carbamoyl-phosphate synthase small subunit: carA.
2-Oxoglutaramate => 2-Oxoglutarate. 2-Oxoglutaramate + H2O <=> 2-Oxoglutarate + Ammonia (R00269, EC 3.5.1.3). Catalysed by omega-amidase: KU46_8.
L-Glutamine => D-Glucosamine 6-phosphate. L-Glutamine + D-Fructose 6-phosphate <=> L-Glutamate + D-Glucosamine 6-phosphate (R00768, EC 2.6.1.16). Catalysed by glutamine---fructose-6-phosphate transaminase (isomerizing): glmS (KU46_1010), KU46_1343.
L-Glutamine => 5-Phosphoribosylamine. 5-Phosphoribosylamine + Diphosphate + L-Glutamate <=> L-Glutamine + 5-Phospho-alpha-D-ribose 1-diphosphate + H2O (R01072, EC 2.4.2.14). Catalysed by amidophosphoribosyltransferase: purF (KU46_425).
(S)-1-Pyrroline-5-carboxylate <=> L-Glutamate. (S)-1-Pyrroline-5-carboxylate + NAD+ + 2 H2O <=> L-Glutamate + NADH + H+ (R00707, EC 1.2.1.88). Catalysed by RHH-type transcriptional regulator, proline utilization regulon repressor / proline dehydrogenase / delta 1-pyrroline-5-carboxylate dehydrogenase: KU46_1382.
(S)-1-Pyrroline-5-carboxylate <=> L-Glutamate. (S)-1-Pyrroline-5-carboxylate + NADP+ + 2 H2O <=> L-Glutamate + NADPH + H+ (R00708, EC 1.2.1.88). Catalysed by RHH-type transcriptional regulator, proline utilization regulon repressor / proline dehydrogenase / delta 1-pyrroline-5-carboxylate dehydrogenase: KU46_1382.
2-Oxosuccinamate => Oxaloacetate. 2-Oxosuccinamate + H2O <=> Oxaloacetate + Ammonia (R00348, EC 3.5.1.3). Catalysed by omega-amidase: KU46_8.
L-Aspartate <=> Oxaloacetate. L-Aspartate + 2-Oxoglutarate <=> Oxaloacetate + L-Glutamate (R00355, EC 2.6.1.1). Catalysed by aspartate aminotransferase: KU46_1367, KU46_453, KU46_936.
L-Aspartate => Oxaloacetate. L-Aspartate + H2O + Oxygen <=> Oxaloacetate + Ammonia + Hydrogen peroxide (R00357, EC 1.4.3.16). Catalysed by L-aspartate oxidase: nadB (KU46_1445).
L-Aspartate => L-Alanine. L-Aspartate <=> L-Alanine + CO2 (R00397, EC 4.1.1.12). Catalysed by aspartate 4-decarboxylase: aspD (KU46_878).
L-Asparagine => L-Aspartate. L-Asparagine + H2O <=> L-Aspartate + Ammonia (R00485, EC 3.5.1.1). Catalysed by L-asparaginase: ansA (KU46_1095), KU46_1782; L-asparaginase / beta-aspartyl-peptidase: KU46_1824.
L-Aspartate <=> L-Asparagine. ATP + L-Aspartate + L-Glutamine + H2O <=> AMP + Diphosphate + L-Asparagine + L-Glutamate (R00578, EC 6.3.5.4). Catalysed by asparagine synthase (glutamine-hydrolysing): asnB (KU46_1836).
L-Aspartate => N6-(1,2-Dicarboxyethyl)-AMP. GTP + IMP + L-Aspartate <=> GDP + Orthophosphate + N6-(1,2-Dicarboxyethyl)-AMP (R01135, EC 6.3.4.4). Catalysed by adenylosuccinate synthase: purA (KU46_704).
N6-(1,2-Dicarboxyethyl)-AMP => Fumarate. N6-(1,2-Dicarboxyethyl)-AMP <=> Fumarate + AMP (R01083, EC 4.3.2.2). Catalysed by adenylosuccinate lyase: purB (KU46_417).
L-Aspartate => N-Carbamoyl-L-aspartate. Carbamoyl phosphate + L-Aspartate <=> Orthophosphate + N-Carbamoyl-L-aspartate (R01397, EC 2.1.3.2). Catalysed by aspartate carbamoyltransferase catalytic subunit: pyrB (KU46_534).
L-Aspartate => N-(L-Arginino)succinate. ATP + L-Citrulline + L-Aspartate <=> AMP + Diphosphate + N-(L-Arginino)succinate (R01954, EC 6.3.4.5). Catalysed by argininosuccinate synthase: argG (KU46_803).
N-(L-Arginino)succinate => Fumarate. N-(L-Arginino)succinate <=> Fumarate + L-Arginine (R01086, EC 4.3.2.1). Catalysed by argininosuccinate lyase: argH (KU46_802).

This pathway is Alanine, aspartate and glutamate metabolism - Francisella philomiragia O#319-067.
KEGG pathway fpx00250
Class: Metabolism > Amino acid metabolism
